propanoate fermentation to 2-methylbutanoate in an organism or community that the file does not name
Subsystem of bsubtilis (hollowjellyfish0405/GEM-Analysis-gapseq-AlphaGEM-Zebrafish), a genome-scale metabolic model of an organism or community that the file does not name. It holds 25 reactions and 8 genes.

- CoA + 3-Oxoadipyl-CoA → Acetyl-CoA + Succinyl-CoA in the cytosol. Succinyl-CoA:acetyl-CoA C-acyltransferase (EC 2.3.1.9, 2.3.1.16), encoded by (sp_O32177_O32177 and sp_P45855_P45855) or sp_O07618_O07618.
- Acetyl-CoA + Propionyl-CoA ⇌ CoA + 2-Methylacetoacetyl-CoA in the cytosol. acetyl-CoA:propanoyl-CoA 2-C-acetyltransferase (EC 2.3.1.9, 2.3.1.16), encoded by (sp_O32177_O32177 and sp_P45855_P45855) or sp_O07618_O07618.
- NAD + 2-methyl-3-hydroxy-butyryl-CoA ⇌ H+ + NADH + 2-Methylacetoacetyl-CoA in the cytosol. (2S,3S)-3-hydroxy-2-methylbutanoyl-CoA:NAD+ oxidoreductase (EC 1.1.1.178), no gene assigned.
- NAD + 3-Hydroxy-2-methyl-butyryl-CoA ⇌ 2 H+ + NADH + 2-Methylacetoacetyl-CoA in the cytosol. 3-hydroxy-2-methylbutyryl-CoA-dehydrogenase (EC 1.1.1.178), no gene assigned.
- Acetyl-CoA + Butyryl-CoA ⇌ CoA + 3-Oxohexanoyl-CoA in the cytosol. butanoyl-CoA:acetyl-CoA C-butanoyltransferase (EC 2.3.1.9, 2.3.1.16), encoded by (sp_O32177_O32177 and sp_P45855_P45855) or sp_O07618_O07618.
- Acetyl-CoA + Octanoyl-CoA ⇌ CoA + 3-Oxodecanoyl-CoA in the cytosol. Octanoyl-CoA:acetyl-CoA C-acyltransferase (EC 2.3.1.9, 2.3.1.16), encoded by (sp_O32177_O32177 and sp_P45855_P45855) or sp_O07618_O07618.
- Acetyl-CoA + Myristoyl-CoA ⇌ CoA + 3-Oxopalmitoyl-CoA in the cytosol. myristoyl-CoA:acetylCoA C-myristoyltransferase (EC 2.3.1.9, 2.3.1.16), encoded by (sp_O32177_O32177 and sp_P45855_P45855) or sp_O07618_O07618.
- Acetyl-CoA + Decanoyl-CoA ⇌ CoA + 3-Oxododecanoyl-CoA in the cytosol. Decanoyl-CoA:acetyl-CoA C-acyltransferase (EC 2.3.1.9, 2.3.1.16), encoded by (sp_O32177_O32177 and sp_P45855_P45855) or sp_O07618_O07618.
- Acetyl-CoA + Hexanoyl-CoA ⇌ CoA + 3-Oxooctanoyl-CoA in the cytosol. Hexanoyl-CoA:acetyl-CoA C-acyltransferase (EC 2.3.1.9, 2.3.1.16), encoded by (sp_O32177_O32177 and sp_P45855_P45855) or sp_O07618_O07618.
- CoA + Benzoyl acetyl-CoA ⇌ H+ + Acetyl-CoA + Benzoyl-CoA in the cytosol. rxn03796 (EC 2.3.1.9, 2.3.1.16), encoded by (sp_O32177_O32177 and sp_P45855_P45855) or sp_O07618_O07618.
- Acetyl-CoA + Acyl-CoA ⇌ CoA + 3-Oxoacyl-CoA in the cytosol. Acyl-CoA:acetyl-CoA C-acyltransferase (EC 2.3.1.9, 2.3.1.16), encoded by (sp_O32177_O32177 and sp_P45855_P45855) or sp_O07618_O07618.
- Acetyl-CoA + Lauroyl-CoA ⇌ CoA + 3-Oxotetradecanoyl-CoA in the cytosol. Lauroyl-CoA:acetyl-CoA C-acyltransferase (EC 2.3.1.9, 2.3.1.16), encoded by (sp_O32177_O32177 and sp_P45855_P45855) or sp_O07618_O07618.
- Acetyl-CoA + OPC6-CoA ⇌ CoA + 3-Oxo-OPC8-CoA in the cytosol. rxn07681 (EC 2.3.1.9, 2.3.1.16), encoded by (sp_O32177_O32177 and sp_P45855_P45855) or sp_O07618_O07618.
- Acetyl-CoA + OPC4-CoA ⇌ CoA + 3-Oxo-OPC6-CoA in the cytosol. rxn07685 (EC 2.3.1.9, 2.3.1.16), encoded by (sp_O32177_O32177 and sp_P45855_P45855) or sp_O07618_O07618.
- Acetyl-CoA + (+)-7-Isojasmonic acid CoA ⇌ CoA + 3-Oxo-OPC4-CoA in the cytosol. rxn07689 (EC 2.3.1.9, 2.3.1.16), encoded by (sp_O32177_O32177 and sp_P45855_P45855) or sp_O07618_O07618.
- Acetyl-CoA + (4Z,7Z,10Z,13Z,16Z,19Z)-Docosahexaenoyl-CoA ⇌ CoA + (6Z,9Z,12Z,15Z,18Z,21Z)-3-Oxotetracosahexa-6,9,12,15,18,21-enoyl-CoA in the cytosol. rxn07727 (EC 2.3.1.9, 2.3.1.16), encoded by (sp_O32177_O32177 and sp_P45855_P45855) or sp_O07618_O07618.
- Acetyl-CoA + (4Z,7Z,10Z,13Z,16Z)-Docosapentaenoyl-CoA ⇌ CoA + (6Z,9Z,12Z,15Z,18Z)-3-Oxotetracosapenta-6,9,12,15,18-enoyl-CoA in the cytosol. rxn07743 (EC 2.3.1.9, 2.3.1.16), encoded by (sp_O32177_O32177 and sp_P45855_P45855) or sp_O07618_O07618.
- CoA + 7-Methyl-3-oxo-6-octenoyl-CoA ⇌ Acetyl-CoA + 5-Methylhex-4-enoyl-CoA in the cytosol. 7-methyl-3-oxo-6-octenoyl-CoA:acetyl-CoA C-acyltransferase (EC 2.3.1.9, 2.3.1.16), encoded by (sp_O32177_O32177 and sp_P45855_P45855) or sp_O07618_O07618.
- CoA + 5-Methyl-3-oxo-4-hexenoyl-CoA ⇌ H+ + Acetyl-CoA + Dimethylacryloyl-CoA in the cytosol. 3-methylcrotonyl-CoA:acetyl-CoA C-acyltransferase (EC 2.3.1.9, 2.3.1.16), encoded by (sp_O32177_O32177 and sp_P45855_P45855) or sp_O07618_O07618.
- (S)-3-Hydroxybutyryl-CoA ⇌ H2O + Crotonyl-CoA in the cytosol. (S)-3-Hydroxybutanoyl-CoA hydro-lyase (EC 4.2.1.55), encoded by sp_O07533_O07533 or sp_O34893_O34893.
- (R)-3-Hydroxybutanoyl-CoA ⇌ H2O + Crotonyl-CoA in the cytosol. (3R)-3-Hydroxybutanoyl-CoA hydro-lyase (EC 4.2.1.55), encoded by sp_O07533_O07533 or sp_O34893_O34893.
- H2O + H+ + Crotonyl-CoA ⇌ 3-Hydroxybutanoyl-CoA in the cytosol. rxn03874 (EC 4.2.1.55), encoded by sp_O07533_O07533 or sp_O34893_O34893.
- H+ + NADH + Tiglyl-CoA → NAD + 2-Methylbutyryl-CoA in the cytosol. 2-methyl-branched-chain-acyl-CoA:NAD+ 2-oxidoreductase (EC 1.3.8.5, 1.3.1.52), encoded by sp_O34421_O34421 or sp_P45857_P45857 or sp_P45867_P45867.
- CoA + 3alpha,7alpha-Dihydroxy-5beta-24-oxocholestanoyl-CoA → Propionyl-CoA + Chenodeoxyglycocholoyl-CoA in the cytosol. acetyl-CoA C-acyltransferase, putative / 3-ketoacyl-CoA thiolase, putative (EC 2.3.1.9, 2.3.1.16), encoded by (sp_O32177_O32177 and sp_P45855_P45855) or sp_O07618_O07618.
- CoA + 3-Oxostearoyl-CoA → H+ + Acetyl-CoA + Palmitoyl-CoA in the cytosol. 3-ketoacyl-CoA thiolase (EC 2.3.1.9, 2.3.1.16), encoded by (sp_O32177_O32177 and sp_P45855_P45855) or sp_O07618_O07618.